One subsystem of AGORA2 Streptococcus agalactiae CCUG 49087, a genome-scale metabolic model of Streptococcus agalactiae CCUG 49087, version 2.01: 29 reactions and 28 genes.

- chorismate + L-glutamine => 4-amino-4-deoxychorismate + L-glutamate in the cytosol. 4-amino-4-deoxychorismate synthase (EC 2.6.1.85), encoded by 1154818.3.549_22.peg or 1154818.3.706_21.peg.
- 4-amino-4-deoxychorismate => 4-Aminobenzoate + proton + Pyruvate in the cytosol. 4-aminobenzoate synthase (EC 4.1.3.38), encoded by 1154818.3.549_22.peg.
- 2-Amino-4-hydroxy-6-hydroxymethyl-7,8-dihydropteridine + 4-Aminobenzoate => Dihydropteroate + Water in the cytosol. dihydropteroate synthase (EC 2.5.1.15), encoded by (SAG0079_RS112140 or folP [WP_000690157.1]) or aroA [WP_000772014.1].
- ATP + Dihydropteroate + L-glutamate => ADP + 7,8-Dihydrofolate + proton + hydrogenphosphate in the cytosol. dihydrofolate synthase (EC 6.3.2.12), encoded by 1154818.3.1695_11_19.peg.
- 7,8-Dihydrofolate + Nicotinamide adenine dinucleotide phosphate <=> Folate + Nicotinamide adenine dinucleotide phosphate - reduced in the cytosol. dihydrofolate reductase (EC 1.5.1.3), encoded by QOR44_RS08795 [WP_000358400.1] or SAG0079_RS110765 or QOR44_RS06445 [WP_000166043.1].
- 7,8-Dihydrofolate + proton + Nicotinamide adenine dinucleotide phosphate - reduced <=> Nicotinamide adenine dinucleotide phosphate + 5,6,7,8-Tetrahydrofolate in the cytosol. Dihydrofolate Reductase (EC 1.5.1.3), encoded by 1154818.3.1985_12.peg.
- 5-formyltetrahydrofolate(2-) + L-glutamate <=> proton + N-Formyl-L-glutamate + 5,6,7,8-Tetrahydrofolate in the cytosol. 5-Formyltetrahydrofolate:L-glutamate N-formiminotransferase, encoded by SAG0079_RS112685 or fmt [WP_000163893.1].
- ATP + L-glutamate + 5,6,7,8-Tetrahydrofolate => ADP + proton + hydrogenphosphate + Tetrahydrofolyl-[Glu](2) in the cytosol. TetrahydrofolateL-glutamate gamma-ligase (ADP-forming) (EC 6.3.2.17), encoded by 1154818.3.1695_11_19.peg.
- ATP + Formate + 5,6,7,8-Tetrahydrofolate => 10-Formyltetrahydrofolate + ADP + hydrogenphosphate in the cytosol. Formate-Tetrahydrofolate Ligase (EC 6.3.2.17), encoded by WP_000845311.1 or SAG0079_RS111860.
- 10-Formyltetrahydrofolate + ATP + 4 L-glutamate => 10-formyltetrahydrofolate-[Glu](5) + ADP + 3 Water + proton + hydrogenphosphate in the cytosol. Folylpolyglutamate Synthetase (10Fthf) (EC 6.3.2.17), encoded by SAG0079_RS112150 and (WP_000222111.1 or SAG0079_RS112150).
- Water + 5,10-Methenyltetrahydrofolate <=> 10-Formyltetrahydrofolate + proton in the cytosol. Methenyltetrahydrofolate Cyclohydrolase (EC 3.5.4.9), encoded by (SAG0079_RS111860 or WP_000845311.1) or (SAG0079_RS117055 and SAG0079_RS117055).
- 5-Formiminotetrahydrofolate + L-glutamate <=> N-Formimidoyl-L-glutamate + proton + 5,6,7,8-Tetrahydrofolate in the cytosol. Glutamate formiminotransferase (EC 2.1.2.5) @ Glutamate formyltransferase, encoded by SAG0079_RS112685 or fmt [WP_000163893.1].
- Glycine + Nicotinamide adenine dinucleotide + 5,6,7,8-Tetrahydrofolate => Carbon dioxide + 5,10-Methylenetetrahydrofolate + Nicotinamide adenine dinucleotide - reduced + Ammonium in the cytosol. Glycine Cleavage System (EC 2.1.2.10), encoded by WP_000685108.1 or SAG0079_RS116560.
- 5-Methyltetrahydrofolate + Nicotinamide adenine dinucleotide phosphate <=> 2 proton + 5,10-Methylenetetrahydrofolate + Nicotinamide adenine dinucleotide phosphate - reduced in the cytosol. methylenetetrahydrofolate reductase NADPH2 (EC 1.5.1.20), encoded by SAG0079_RS119260.
- 5,10-Methylenetetrahydrofolate + Nicotinamide adenine dinucleotide phosphate <=> 5,10-Methenyltetrahydrofolate + Nicotinamide adenine dinucleotide phosphate - reduced in the cytosol. Methylenetetrahydrofolate Dehydrogenase (NADP) (EC 1.5.1.5), encoded by SAG0079_RS117055 and SAG0079_RS117055.
- 5-formyltetrahydrofolate(2-) + proton <=> Water + 5,10-Methenyltetrahydrofolate in the cytosol. aminomethyltransferase, encoded by SAG0079_RS116560 or WP_000685108.1.
- N2-Formyl-N1-(5-phospho-D-ribosyl)glycinamide + 2 proton + 5,6,7,8-Tetrahydrofolate <=> N1-(5-Phospho-D-ribosyl)glycinamide + Water + 5,10-Methenyltetrahydrofolate in the cytosol. rxn03005, encoded by SAG0079_RS116560 or WP_000685108.1.
- 2-Amino-4-hydroxy-6-hydroxymethyl-7,8-dihydropteridine diphosphate + 4-Aminobenzoate => Dihydropteroate + Diphosphate in the cytosol. dihydropteroate synthase (EC 2.5.1.15), encoded by 1154818.3.1697.peg.
- 7,8-dihydroneopterin 3-triphosphate(4-) + 3 Water => Dihydroneopterin + 2 proton + 3 hydrogenphosphate in the cytosol. alkaline phosphatase (Dihydroneopterin) (EC 3.1.3.1), encoded by WP_000721266.1.
- Dihydroneopterin => 2-Amino-4-hydroxy-6-hydroxymethyl-7,8-dihydropteridine + glycolaldehyde in the cytosol. dihydroneopterin aldolase (EC 4.1.2.25), encoded by 1154818.3.1698_7.peg.
- 2-Amino-4-hydroxy-6-hydroxymethyl-7,8-dihydropteridine + ATP => 2-Amino-4-hydroxy-6-hydroxymethyl-7,8-dihydropteridine diphosphate + AMP + proton in the cytosol. 2-amino-4-hydroxy-6-hydroxymethyldihydropteridine diphosphokinase (EC 2.7.6.3), encoded by 1154818.3.1699.peg.
- meso-2,6-Diaminoheptanedioate + Water + Nicotinamide adenine dinucleotide phosphate <=> proton + L-2-Amino-6-oxopimelate + Nicotinamide adenine dinucleotide phosphate - reduced + Ammonium in the cytosol. Meso-diaminopimelate D-dehydrogenase (EC 1.4.1.16), encoded by WP_000200442.1.
- 7,8-dihydroneopterin 3-triphosphate(4-) + Water => Dihydroneopterin monophosphate + proton + Diphosphate in the cytosol. Dihydroneopterin triphosphate pyrophosphatase (EC 3.6.1.-), no gene assigned.
- Dihydroneopterin monophosphate + Water => Dihydroneopterin + hydrogenphosphate in the cytosol. Dihydroneopterin monophosphate dephosphorylase (EC 3.6.1.-), no gene assigned.
- 5-formyltetrahydrofolate(2-) + ATP => ADP + 5,10-Methenyltetrahydrofolate + hydrogenphosphate in the cytosol. 5-Formethyltetrahydrofolate Cyclo-Ligase (EC 6.3.3.2), encoded by WP_000412418.1 or SAG0079_RS116210.
- GTP + Water => Formamidopyrimidine nucleoside triphosphate in the cytosol. GTP 7, 8-8, 9-Dihydrolase (EC 3.5.4.16), encoded by SAG0079_RS112145.
- Formamidopyrimidine nucleoside triphosphate + Water => 2,5-Diaminopyrimidine nucleoside triphosphate + Formate + proton in the cytosol. Formamidopyrimidine Nucleoside Triphosphate 7, 8-8, 9-Dihydrolase (EC 3.5.4.16), encoded by SAG0079_RS112145.
- 2,5-Diaminopyrimidine nucleoside triphosphate => 2,5-Diamino-6-(5-triphosphoryl-3,4-trihydroxy-2-oxopentyl)- amino-4-oxopyrimidine in the cytosol. GTP 7, 8-8, 9-Dihydrolase (EC 3.5.4.16), encoded by SAG0079_RS112145.
- 7,8-dihydroneopterin 3-triphosphate(4-) + Water => 2,5-Diamino-6-(5-triphosphoryl-3,4-trihydroxy-2-oxopentyl)- amino-4-oxopyrimidine in the cytosol. 2-Amino-4-Hydroxy-6- (Erythro-1, 2, 3-Trihydroxypropyl) Dihydropteridine Triphosphate 7, 8-8, 9-Dihydrolase (EC 3.5.4.16), encoded by SAG0079_RS112145.

Subsystem: Folate metabolism